AGORA2 Staphylococcus aureus M0240: Pyrimidine synthesis
Organism: Staphylococcus aureus M0240
23 reactions and 14 genes.

reaction | equation | compartment | EC | gene rule | PMID
CBPS: Carbamoyl-Phosphate Synthase (Glutamine-Hydrolysing) | 2 ATP + L-glutamine + H2O + Bicarbonate => 2 ADP + Carbamoyl phosphate + L-glutamate + 2 H+ + phosphate | cytosol | 6.3.5.5 | 1224923.3.1097_4.peg or 1224923.3.1098_1.peg | -
ASPCT: aspartate carbamoyltransferase | L-aspartate + Carbamoyl phosphate => N-Carbamoyl-L-aspartate + H+ + phosphate | cytosol | 2.1.3.2 | 1224923.3.1095_5.peg | -
DHORTS: Dihydroorotase | (S)-dihydroorotate + H2O <=> N-Carbamoyl-L-aspartate + H+ | cytosol | 3.5.2.3 | 1224923.3.1096_6.peg | -
CTPS2: CTP Synthase (Glutamine) | ATP + L-glutamine + H2O + UTP => ADP + CTP + L-glutamate + 2 H+ + phosphate | cytosol | 6.3.4.2 | 1224923.3.2006_19.peg | -
DHORD2: dihydoorotic acid dehydrogenase (quinone8) | (S)-dihydroorotate + Ubiquinone-8 => Orotate + Ubiquinol-8 | cytosol | 1.3.5.2 | 1224923.3.2462_7.peg | -
OROTPT: Orotidine-5-phosphate pyrophosphate phosphoribosyltransferase | Orotate + 5-Phospho-alpha-D-ribose 1-diphosphate => Orotidine 5-phosphate + Diphosphate | cytosol | 2.4.2.10 | 1224923.3.1100_13.peg | -
OMPDC: Orotidine-5-Phosphate Decarboxylase | H+ + Orotidine 5-phosphate => CO2 + UMP | cytosol | 4.1.1.23 | 1224923.3.1099_14.peg | -
DHORD5: dihydroorotic acid (menaquinone-8) | (S)-dihydroorotate + Menaquinone 8 => Menaquinol 8 + Orotate | cytosol | 1.3.5.2 | 1224923.3.2462_7.peg | -
URIK1: Uridine Kinase (ATP:Uridine) | ATP + Uridine => ADP + H+ + UMP | cytosol | 2.7.1.213, 2.7.1.48 | B956_RS15350 | -
URIK10: cytidine kinase (dCTP:Cytidine) | Cytidine + dCTP => CMP + dCDP + H+ | cytosol | 2.7.1.48 | B956_RS15350 | -
URIK11: cytidine kinase (dUTP:Cytidine) | Cytidine + dUTP => CMP + dUDP + H+ | cytosol | 2.7.1.48 | B956_RS15350 | -
URIK12: cytidine kinase (dATP:Cytidine) | Cytidine + dATP => CMP + dADP + H+ | cytosol | 2.7.1.48 | B956_RS15350 | -
URIK13: cytidine kinase (dGTP:Cytidine) | Cytidine + dGTP => CMP + dGDP + H+ | cytosol | 2.7.1.48 | B956_RS15350 | -
URIK14: cytidine kinase (dTTP:Cytidine) | Cytidine + dTTP => CMP + dTDP + H+ | cytosol | 2.7.1.48 | B956_RS15350 | -
URIK2: uridine kinase (GTP:Uridine) | GTP + Uridine => GDP + H+ + UMP | cytosol | 2.7.1.48 | B956_RS15350 | -
URIK3: uridine kinase (ITP:Uridine) | ITP(3-) + Uridine => H+ + IDP(3-) + UMP | cytosol | 2.7.1.48 | B956_RS15350 | -
URIK4: uridine kinase (UTP:Uridine) | Uridine + UTP => H+ + UDP + UMP | cytosol | 2.7.1.48 | B956_RS15350 | -
URIK5: uridine kinase (dCTP:Uridine) | dCTP + Uridine => dCDP + H+ + UMP | cytosol | 2.7.1.48 | B956_RS15350 | -
URIK6: uridine kinase (dUTP:Uridine) | dUTP + Uridine => dUDP + H+ + UMP | cytosol | 2.7.1.48 | B956_RS15350 | -
URIK7: uridine kinase (dATP:Uridine) | dATP + Uridine => dADP + H+ + UMP | cytosol | 2.7.1.48 | B956_RS15350 | -
URIK8: uridine kinase (dGTP:Uridine) | dGTP + Uridine => dGDP + H+ + UMP | cytosol | 2.7.1.48 | B956_RS15350 | -
URIK9: uridine kinase (dTTP:Uridine) | dTTP + Uridine => dTDP + H+ + UMP | cytosol | 2.7.1.48 | B956_RS15350 | -
YUMPS: yUMP synthetase | alpha-D-Ribose 5-phosphate + uracil <=> H2O + Pseudouridine 5-phosphate | cytosol | 4.2.1.70 | (B956_RS04925 and B956_RS13690) or (B956_RS13320 and unknown gene and B956_RS14775 and unknown gene and B956_RS16065 and unknown gene) | -

Genes: 1224923.3.1095_5.peg, 1224923.3.1097_4.peg, 1224923.3.1098_1.peg, 1224923.3.2006_19.peg, 1224923.3.2462_7.peg, 1224923.3.1096_6.peg, 1224923.3.1099_14.peg, 1224923.3.1100_13.peg, B956_RS15350, B956_RS04925, B956_RS13690, B956_RS13320, B956_RS14775, B956_RS16065